Transport, Endoplasmic Reticular in Saccharomyces cerevisiae S288C
Subsystem of Results_151006_Anaerobic_0.25_iMM904_NADcorrected_1127_FTHFLm_Rintala_Anaerobic_g_m_n_c (tlawrence3/Tasmanian-Devil), a genome-scale metabolic model of Saccharomyces cerevisiae S288C. It holds 6 reactions.
The model file names no subsystems; reactions are grouped by the subsystem or pathway that their identifiers have in BiGG, VMH, KEGG or MetaCyc, so a group may be only a fragment of its pathway.

1. Dolichol phosphate endoplasmic reticular transport via proton symport
   Dolichol_phosphate [cytosol] <-> Dolichol_phosphate [endoplasmic reticulum]

2. Ergosterol endoplasmic reticular transport
   Ergosterol [endoplasmic reticulum] <-> Ergosterol [cytosol]

3. Ergosta 5 6 22 24  28  tetraen 3beta ol endoplamic reticular transport
   Ergosta 5 7 22 24 28 tetraen 3beta ol [cytosol] <-> Ergosta 5 7 22 24 28 tetraen 3beta ol [endoplasmic reticulum]

4. Mannan endoplasmic reticulum transport via diffusion
   Mannan [cytosol] <-> Mannan [endoplasmic reticulum]

5. Squalene 2 3 epoxide endoplamic reticular transport
   S Squalene 2 3 epoxide [endoplasmic reticulum] <-> S Squalene 2 3 epoxide [cytosol]

6. Squalene endoplamic reticular transport
   Squalene [cytosol] <-> Squalene [endoplasmic reticulum]